SRR9205747.asm1 (Gibbons-Lab/2021_microbiome_course_data): Reactions with no subsystem
Organism: an organism or community that the file does not name
45 reactions and 35 genes.

1. Aryl alcohol dehydrogenase
   NADH + Phenylacetaldehyde <=> NAD+ + Phenylethyl alcohol  (cytosol)
   Genes: k141_62_105

2. Phosphoadenylyl selenate reductase  thioredoxin
   3'-Phosphoadenylylselenate + Reduced thioredoxin => 2 H+ + Adenosine 3',5'-bisphosphate + Selenite + Oxidized thioredoxin  (cytosol)
   Genes: k141_34_120 or k141_98_19

3. Phosphomethylpyrimidine synthase
   5-amino-1-(5-phospho-D-ribosyl)imidazole + S-Adenosyl-L-methionine => 4-Amino-2-methyl-5-phosphomethylpyrimidine + Carbon monoxide + 5'-Deoxyadenosine + Formate + H+ + L-Methionine  (cytosol)
   Genes: k141_77_261

4. 4-amino-5-hydroxymethyl-2-methylpyrimidine 5-phosphotransferase (ATP)
   4-Amino-2-methyl-5-phosphomethylpyrimidine + ATP => 2-Methyl-4-amino-5-hydroxymethylpyrimidine diphosphate + ADP + H+  (cytosol)

5. Biomass reaction
   0.000223 10-Formyltetrahydrofolate + 0.513689 L-Alanine + 0.000223 S-Adenosyl-L-methionine + 0.295792 L-Arginine + 0.241055 L-Asparagine + 0.241055 L-Aspartate + 54.1248 ATP + 0.005205 Calcium + 0.005205 Chloride + 0.000576 CoA + 0.0001 Co2+ + 0.133508 CTP + 0.000709 Copper + 0.09158 L-Cysteine + 0.026166 DATP + 0.027017 DCTP + 0.027017 DGTP + 0.026166 DTTP + 0.000223 FAD + 0.006715 Fe2+ + 0.007808 Iron (Fe3+) + 0.26316 L-Glutamine + 0.26316 L-Glutamate + 0.612638 Glycine + 0.215096 GTP + 48.6015 H2O + 0.094738 L-Histidine + 0.290529 L-Isoleucine + 0.195193 Potassium + 0.450531 L-Leucine + 0.343161 L-Lysine + 0.153686 L-Methionine + 0.008675 Magnesium + 0.000223 5,10-Methylenetetrahydrofolate + 0.000691 Manganese + 0.0001 Menaquinol 8 + 0.001831 NAD+ + 0.000447 NADP+ + 0.185265 L-Phenylalanine + 0.221055 L-Proline + 0.000223 Pyridoxal 5'-phosphate + 0.000223 Riboflavin C17H20N4O6 + 0.215792 L-Serine + 0.004338 Sulfate + 0.000223 5,6,7,8-Tetrahydrofolate + 0.000223 Thiamine diphosphate + 0.253687 L-Threonine + 0.056843 L-Tryptophan + 0.137896 L-Tyrosine + 0.1 Undecaprenyl-diphospho-N-acetylmuramoyl-(N-acetylglucosamine)-L-ala-D-glu-meso-2,6-diaminopimeloyl-D-ala-D-ala + 0.144104 UTP + 0.423162 L-Valine + 0.000341 Zinc => 53.95 ADP + 53.95 H+ + 53.9457 Phosphate + 0.773903 Diphosphate  (cytosol)

6. Anthranilate synthase (NH3)
   Chorismate + Ammonia => Anthranilate + H2O + Pyruvate  (cytosol)
   Genes: k141_77_86 and k141_77_87

7. Pyruvate acetaldehydetransferase (decarboxylating)
   2 H+ + Pyruvate + Thiamine diphosphate => 2-(alpha-Hydroxyethyl)thiamine diphosphate + CO2  (cytosol)
   Genes: k141_15_13 and k141_25_143

8. 2-aceto-2-hydroxybutanoate synthase
   2-(alpha-Hydroxyethyl)thiamine diphosphate + 2-Oxobutanoate => (S)-2-Aceto-2-hydroxybutanoate + H+ + Thiamine diphosphate  (cytosol)
   Genes: k141_15_13 and k141_25_143

9. PDC
   2-(alpha-Hydroxyethyl)thiamine diphosphate <=> Acetaldehyde + Thiamine diphosphate  (cytosol)

10. Acetolactate synthase
   2-(alpha-Hydroxyethyl)thiamine diphosphate + Pyruvate => (S)-2-Acetolactate + H+ + Thiamine diphosphate  (cytosol)
   Genes: k141_15_13 and k141_25_143

11. L-alanine dehydrogenase
   2 H+ + NADH + Ammonia + Pyruvate => L-Alanine + H2O + NAD+  (cytosol)
   Genes: k141_20_20

12. L-aspartate oxidase (deaminating; oxaloacetate)
   L-Aspartate + H2O + O2 => Hydrogen peroxide + H+ + Ammonia + Oxaloacetate  (cytosol)
   Genes: k141_89_176

13. Catalase  periplasm
   2 Hydrogen peroxide => 2 H2O + O2  (periplasm)
   Genes: k141_25_56

14. CTP synthase (NH3)
   ATP + Ammonia + UTP => ADP + CTP + H+ + Phosphate  (cytosol)
   Genes: k141_77_185

15. FGFT
   N2-Formyl-N1-(5-phospho-D-ribosyl)glycinamide + 2 H+ + 5,6,7,8-Tetrahydrofolate => N1-(5-Phospho-D-ribosyl)glycinamide + H2O + 5,10-Methenyltetrahydrofolate  (cytosol)
   Genes: k141_57_12 or k141_77_319

16. Flavodoxin reductase (NADPH), EC 1.19.1.1
   Flavodoxin (oxidized) - obsolete + H+ + NADPH => Flavodoxin (reduced) - obsolete + NADP+  (cytosol)
   Genes: k141_13_33 or k141_77_71

17. Aldose 1 epimerase
   D-Galactose <=> Alpha D galactose  (cytosol)
   Genes: k141_5_26

18. Galactokinase
   Alpha D galactose + ATP => ADP + Alpha-D-Galactose 1-phosphate + H+  (cytosol)
   Genes: k141_5_24

19. Glutamine synthetase
   ATP + L-Glutamate + Ammonia => ADP + L-Glutamine + Phosphate  (cytosol)
   Genes: k141_0_160 or k141_77_99

20. Glutamyl tRNA synthetase
   ATP + L-Glutamate + TRNA (Glu) => AMP + L-Glutamyl-tRNA(Glu) + Diphosphate  (cytosol)
   Genes: k141_14_73

21. Histidinol dehydrogenase
   L-Histidinol + NAD+ => 2 H+ + L-Histidinal + NADH  (cytosol)
   Genes: k141_98_37

22. Histidinal dehydrogenase
   H2O + L-Histidinal + NAD+ => H+ + L-Histidine + NADH  (cytosol)
   Genes: k141_98_37

23. Hydroxymethylbilane synthase
   H2O + 4 Porphobilinogen => 4 H+ + Hydroxymethylbilane + 4 Ammonia  (cytosol)

24. 2C-methyl-D-erythritol 2,4 cyclodiphosphate dehydratase (FRDX)
   2-C-methyl-D-erythritol 2,4-cyclodiphosphate + 2 Reduced ferredoxin + H+ => 2 Oxidized ferredoxin + 1-hydroxy-2-methyl-2-(E)-butenyl 4-diphosphate + H2O  (cytosol)
   Genes: k141_89_54

25. NADH peroxidase, EC 1.11.1.1
   Hydrogen peroxide + H+ + NADH => 2 H2O + NAD+  (cytosol)
   Genes: k141_89_28 or (k141_17_256 and k141_17_257)

26. NADH oxidase, EC 1.6.3.1, 1.6.3.3
   H+ + NADH + O2 => Hydrogen peroxide + NAD+  (cytosol)
   Genes: k141_89_28 or k141_97_22

27. Naphthoate synthase a
   H+ + O-Succinylbenzoyl-CoA => 1,4-Dihydroxy-2-naphthoyl-CoA + H2O  (cytosol)
   Genes: k141_86_39

28. Naphthoate synthase b
   1,4-Dihydroxy-2-naphthoyl-CoA + H2O => CoA + 1,4-Dihydroxy-2-naphthoate + H+  (cytosol)

29. Pyrodoxine-5-phosphate synthase a
   NAD+ + O-Phospho-4-hydroxy-L-threonine => 2-Amino-3-oxo-4-phosphonooxybutyrate + H+ + NADH  (cytosol)
   Genes: k141_54_71

30. Pyrodoxine-5-phosphate synthase b
   2-Amino-3-oxo-4-phosphonooxybutyrate + H+ => 3-Amino-2-oxopropyl phosphate + CO2  (cytosol)

31. Pyrodoxine-5-phosphate synthase c
   3-Amino-2-oxopropyl phosphate + 1-deoxy-D-xylulose 5-phosphate <=> 2 H2O + H+ + Pyridoxine 5'-phosphate + Phosphate  (cytosol)
   Genes: k141_97_247

32. Prenyl transferase
   Farnesyl diphosphate + 4 Isopentenyl diphosphate => All-trans-Heptaprenyl diphosphate + 4 Diphosphate  (cytosol)
   Genes: k141_89_265

33. Tryptophan synthase
   C'-(3-Indolyl)-glycerol 3-phosphate => Glyceraldehyde 3-phosphate + Indole  (cytosol)
   Genes: k141_77_82 and k141_77_88

34. Tryptophan synthase
   Indole + L-Serine <=> H2O + L-Tryptophan  (cytosol)
   Genes: k141_77_82 and k141_77_88

35. Aromatic amino acid aminotransferase phenylalanine
   Indolepyruvate + L-Phenylalanine <=> Phenylpyruvate + L-Tryptophan  (cytosol)
   Genes: k141_61_6

36. Aromatic amino acid aminotransferase phenylalanine
   4-Methyl-2-oxopentanoate + L-Phenylalanine <=> L-Leucine + Phenylpyruvate  (cytosol)
   Genes: k141_61_6

37. Aromatic amino acid aminotransferase tryptophan
   4-Methyl-2-oxopentanoate + L-Tryptophan <=> Indolepyruvate + L-Leucine  (cytosol)
   Genes: k141_61_6

38. Aromatic amino acid aminotransferase tryptophan
   (S)-3-Methyl-2-oxopentanoate + L-Tryptophan <=> L-Isoleucine + Indolepyruvate  (cytosol)
   Genes: k141_61_6

39. Aromatic amino acid aminotransferase phenylalanine
   (S)-3-Methyl-2-oxopentanoate + L-Phenylalanine <=> L-Isoleucine + Phenylpyruvate  (cytosol)
   Genes: k141_61_6

40. Aromatic amino acid aminotransferase tyrosine
   (S)-3-Methyl-2-oxopentanoate + L-Tyrosine <=> 3-(4-Hydroxyphenyl)pyruvate + L-Isoleucine  (cytosol)
   Genes: k141_61_6

41. Aromatic amino acid aminotransferase tyrosine
   4-Methyl-2-oxopentanoate + L-Tyrosine <=> 3-(4-Hydroxyphenyl)pyruvate + L-Leucine  (cytosol)
   Genes: k141_61_6

42. Aromatic amino acid aminotransferase tyrosine
   Phenylpyruvate + L-Tyrosine <=> 3-(4-Hydroxyphenyl)pyruvate + L-Phenylalanine  (cytosol)
   Genes: k141_61_6

43. Aromatic amino acid aminotransferase tyrosine
   Indolepyruvate + L-Tyrosine <=> 3-(4-Hydroxyphenyl)pyruvate + L-Tryptophan  (cytosol)
   Genes: k141_61_6

44. Glycine oxidoreductase (NADH)
   Glyoxylate + 2 H+ + NADH + Ammonia => Glycine + H2O + NAD+  (cytosol)
   Genes: k141_20_20

45. Glycine oxidase
   Glycine + H2O + O2 => Glyoxylate + Hydrogen peroxide + H+ + Ammonia  (cytosol)
   Genes: k141_77_262

Genes: k141_62_105, k141_15_13, k141_25_143, k141_34_120, k141_98_19, k141_77_261, k141_20_20, k141_77_86, k141_77_87, k141_89_176, k141_25_56, k141_77_185, k141_57_12, k141_77_319, k141_13_33, k141_77_71, k141_5_24, k141_5_26, k141_0_160, k141_77_99, k141_14_73, k141_77_262, k141_98_37, k141_89_54, k141_89_28, k141_17_256, k141_17_257, k141_97_22, k141_86_39, k141_54_71, k141_97_247, k141_89_265, k141_77_82, k141_77_88, k141_61_6